Lysine degradation in Corynebacterium pseudotuberculosis CIP 52.97
Subsystem of Path2Models BMID000000142413, a genome-scale metabolic model of Corynebacterium pseudotuberculosis CIP 52.97. It holds 1 reaction and 1 gene.
The model assigns no subsystems; reactions are grouped by the KEGG pathway of their KEGG reaction, so a group may be only a fragment of its pathway. Arrows are two-way because the pipeline did not curate directions.

reaction | equation | compartment | EC | gene rule | PMID
MNXR1863_i: (S)-3-Hydroxybutanoyl-CoA hydro-lyase | H2O + crotonoyl-CoA(4-) ⇌ (S)-3-hydroxybutanoyl-CoA(4-) | intracellular | 4.2.1.-, 4.2.1.116, 4.2.1.17, 4.2.1.55 | CpCIP5297_0622 | -